Generated by homology with MetaCyc database (JunGeng/Microbiota-D3): dTDP-3-acetamido-alpha-D-fucose biosynthesis
Organism: Bacteroides ovatus
5 reactions and 7 genes.

- alpha-D-glucopyranose 1-phosphate + H+ + dTTP => dTDP-alpha-D-glucose + diphosphate in the system. glucose-1-phosphate thymidylyltransferase;dTDP-glucose pyrophosphorylase (EC 2.7.7.24), encoded by rfbA [WP_004296806.1] or rfbA [WP_004300050.1].
- dTDP-alpha-D-glucose => dTDP-4-dehydro-6-deoxy-alpha-D-glucopyranose + H2O in the system. dTDP-glucose 4,6-dehydratase;dTDP-D-glucose 4,6-dehydratase;dTDP-glucose-4,6-dehydratase (EC 4.2.1.46), encoded by rfbB [WP_004296805.1] or WP_004297507.1 or rfbB [WP_004300048.1].
- dTDP-4-dehydro-6-deoxy-alpha-D-glucopyranose => dTDP-3-dehydro-6-deoxy-alpha-D-galactopyranose in the system. dTDP-6-deoxy-3,4-keto-hexulose isomerase (EC 5.3.2.3), encoded by Bovatus_RS05740 [WP_004300033.1] or Bovatus_RS05770 [WP_004300044.1] or Bovatus_RS05775 [WP_004300047.1].
- 2-oxoglutarate + dTDP-3-amino-3,6-dideoxy-alpha-D-galactopyranose <=> dTDP-3-dehydro-6-deoxy-alpha-D-galactopyranose + L-glutamate in the system. dTDP-3-amino-3,6-dideoxy-alpha-D-galactopyranose transaminase (EC 2.6.1.90), encoded by Bovatus_RS05735 [WP_004309278.1].
- acetyl-CoA + dTDP-3-amino-3,6-dideoxy-alpha-D-galactopyranose => CoA + dTDP-3-acetamido-alpha-D-fucose + H+ in the system. dTDP-3-amino-3,6-dideoxy-alpha-D-galactopyranose 3-N-acetyltransferase (EC 2.3.1.197), encoded by Bovatus_RS05740 [WP_004300033.1].